One subsystem of AGORA2 Helicobacter pylori GAMchJs117Ai, a genome-scale metabolic model of Helicobacter pylori GAMchJs117Ai, version 2.01: 9 reactions and 7 genes.
Reactions are grouped by the subsystem they have in other AGORA2 strains.

1. acetyl-CoA C-acyltransferase (butanoyl-CoA) (r), EC 2.3.1.16
   Acetyl-CoA + Butanoyl-CoA <=> 3-Oxohexanoyl-CoA + CoA  (cytoplasm)
   Genes: HMPREF1433_RS03390 or WP_025449906.1 or HMPREF1433_RS03390

2. acetyl-CoA C-acyltransferase (hexanoyl-CoA) (r), EC 2.3.1.16
   Acetyl-CoA + Hexanoyl-CoA (n-C6:0CoA) <=> 3-Oxooctanoyl-CoA + CoA  (cytoplasm)
   Genes: HMPREF1433_RS03390

3. acetyl-CoA C-acyltransferase (octanoyl-CoA) (r), EC 2.3.1.16
   Acetyl-CoA + Octanoyl-CoA (n-C8:0CoA) <=> 3-Oxodecanoyl-CoA + CoA  (cytoplasm)
   Genes: HMPREF1433_RS03390

4. acetyl-CoA C-acyltransferase (decanoyl-CoA) (r), EC 2.3.1.16
   Acetyl-CoA + Decanoyl-CoA (n-C10:0CoA) <=> 3-Oxododecanoyl-CoA + CoA  (cytoplasm)
   Genes: HMPREF1433_RS03390

5. acetyl-CoA C-acyltransferase (dodecanoyl-CoA) (r), EC 2.3.1.16
   Acetyl-CoA + Dodecanoyl-CoA (n-C12:0CoA) <=> 3-Oxotetradecanoyl-CoA + CoA  (cytoplasm)
   Genes: HMPREF1433_RS03390

6. acetyl-CoA C-acyltransferase (tetradecanoyl-CoA) (r), EC 2.3.1.16
   Acetyl-CoA + Tetradecanoyl-CoA (n-C14:0CoA) <=> 3-oxopalmitoyl-CoA(4-) + CoA  (cytoplasm)
   Genes: HMPREF1433_RS03390

7. O-Acylcarnitine acylhydrolase
   H2O + O-Acylcarnitine <=> R total + L-Carnitine + H+  (cytoplasm)
   Genes: WP_001974598.1

8. Acetyl Coenzyme A Acp Transacylase, EC 2.3.1.38
   acyl carrier protein + Acetyl-CoA <=> Acetyl-ACP + CoA  (cytoplasm)
   Genes: HMPREF1433_RS01795 and HMPREF1433_RS04930

9. Palmitoyl-CoA:retinol O-acyltransferase
   O2 + Palmitoyl-CoA (n-C16:0CoA) + All-trans-Retinol => Retinyl Palmitate + CoA + H2O  (cytoplasm)
   Genes: HMPREF1433_RS00285 or WP_025449843.1

Subsystem: Fatty acid oxidation